De Novo Triacylglycerol Biosynthesis TG(20:0/i-17:0/i-16:0) (SMP0159941, PW161610)

Organism: Bos taurus
Category: Metabolite Pathway / Metabolic
Propagated by homology from SMP0034236

Reactions among these elements
1. Dihydroxyacetone phosphate + NADH => Glycerol 3-phosphate + NAD; catalysed by Glycerol-3-phosphate dehydrogenase [NAD(+)], cytoplasmic (GPD1)
2. Eicosanoyl-CoA + Glycerol 3-phosphate => Coenzyme A + LysoPA(20:0/0:0); catalysed by Glycerol-3-phosphate acyltransferase (GNPAT)
3. LysoPA(20:0/0:0) + Isoheptadecanoyl-CoA => Coenzyme A + PA(20:0/i-17:0); catalysed by 1-Acyl-sn-glycerol-3-phosphate acyltransferase (AGPAT1)
4. PA(20:0/i-17:0) + Water => DG(20:0/i-17:0/0:0) + Phosphate; catalysed by Phosphatidate phosphatase
5. DG(20:0/i-17:0/0:0) + Isohexadecanoyl-CoA => TG(20:0/i-17:0/i-16:0) + Coenzyme A; catalysed by Diacylglycerol O-acyltransferase

Proteins
Glycerol-3-phosphate dehydrogenase [NAD(+)], cytoplasmic (GPD1, Q5EA88)

Metabolites
Coenzyme A; DG(20:0/i-17:0/0:0); Dihydroxyacetone phosphate; Eicosanoyl-CoA; Glycerol 3-phosphate; Hydrogen Ion; Isoheptadecanoyl-CoA; Isohexadecanoyl-CoA; LysoPA(20:0/0:0); NAD; NADH; PA(20:0/i-17:0); Phosphate; TG(20:0/i-17:0/i-16:0); Water

Description
A triglyceride (TG, triacylglycerol, TAG, or triacylglyceride) is an ester derived from glycerol and three fatty acids. Triglycerides are the main constituents of body fat in humans and other animals, as well as vegetable fat. They are also present in the blood to enable the bidirectional transference of adipose fat and blood glucose from the liver, and are a major component of human skin oils. (Wikipedia) De novo biosynthesis of triglycerides is also known as the phosphatidic acid pathway, and it is mainly associated with the liver and adipose tissue. All membrane-localized enzymes are coloured dark green in the image. First, dihydroxyacetone phosphate (or glycerone phosphate) from glycolysis is used by the cytosolic enzyme glycerol-3-phosphate dehydrogenase [NAD(+)] to synthesize sn-glycerol 3-phosphate. Second, the mitochondrial outer membrane enzyme glycerol-3-phosphate acyltransferase esterifies an acyl-group to the sn-1 position of sn-glycerol 3-phosphate to form 1-acyl-sn-glycerol 3-phosphate (lysophosphatidic acid or LPA). The next three steps are localized to the endoplasmic reticulum membrane. The enzyme 1-acyl-sn-glycerol-3-phosphate acyltransferase converts LPA into phosphatidic acid (1,2-diacyl-sn-glycerol 3-phosphate) by esterifying an acyl-group to the sn-2 position of the glycerol backbone. Next, magnesium-dependent phosphatidate phosphatase catalyzes the conversion of phosphatidic acid into diacylglycerol. Last, the enzyme diacylglycerol O-acyltransferase synthesizes triacylglycerol from diacylglycerol and a fatty acyl-CoA.

References
PMID 16305752, PMID 16276094, PMID 11860120, PMID 19393038, PMID 11827942, PMID 12077321